De Novo Triacylglycerol Biosynthesis TG(15:0/20:2(11Z,14Z)/18:1(9Z)) (SMP0032653, PW033553)

Organism: Homo sapiens
Category: Metabolite Pathway / Metabolic

Description
A triglyceride (TG, triacylglycerol, TAG, or triacylglyceride) is an ester derived from glycerol and three fatty acids. Triglycerides are the main constituents of body fat in humans and other animals, as well as vegetable fat. They are also present in the blood to enable the bidirectional transference of adipose fat and blood glucose from the liver, and are a major component of human skin oils. (Wikipedia) De novo biosynthesis of triglycerides is also known as the phosphatidic acid pathway, and it is mainly associated with the liver and adipose tissue. All membrane-localized enzymes are coloured dark green in the image. First, dihydroxyacetone phosphate (or glycerone phosphate) from glycolysis is used by the cytosolic enzyme glycerol-3-phosphate dehydrogenase [NAD(+)] to synthesize sn-glycerol 3-phosphate. Second, the mitochondrial outer membrane enzyme glycerol-3-phosphate acyltransferase esterifies an acyl-group to the sn-1 position of sn-glycerol 3-phosphate to form 1-acyl-sn-glycerol 3-phosphate (lysophosphatidic acid or LPA). The next three steps are localized to the endoplasmic reticulum membrane. The enzyme 1-acyl-sn-glycerol-3-phosphate acyltransferase converts LPA into phosphatidic acid (1,2-diacyl-sn-glycerol 3-phosphate) by esterifying an acyl-group to the sn-2 position of the glycerol backbone. Next, magnesium-dependent phosphatidate phosphatase catalyzes the conversion of phosphatidic acid into diacylglycerol. Last, the enzyme diacylglycerol O-acyltransferase synthesizes triacylglycerol from diacylglycerol and a fatty acyl-CoA.

Reactions
1. NADH + Dihydroxyacetone phosphate + Hydrogen Ion => NAD + Glycerol 3-phosphate; catalysed by Glycerol-3-phosphate dehydrogenase [NAD(+)], cytoplasmic (GPD1)
2. Pentadecanoyl-CoA + Glycerol 3-phosphate => Coenzyme A + LPA(15:0/0:0); catalysed by Glycerol-3-phosphate acyltransferase 1, mitochondrial (GPAM)
3. LPA(15:0/0:0) + Eicosadienoyl-CoA => Coenzyme A + PA(15:0/20:2(11Z,14Z)); catalysed by 1-acyl-sn-glycerol-3-phosphate acyltransferase alpha (AGPAT1)
4. Water + PA(15:0/20:2(11Z,14Z)) => DG(15:0/20:2(11Z,14Z)/0:0) + Phosphate; catalysed by Phosphatidate phosphatase LPIN1 (LPIN1)
5. DG(15:0/20:2(11Z,14Z)/0:0) + Oleoyl-CoA => Coenzyme A + TG(15:0/20:2(11Z,14Z)/18:1(9Z)); catalysed by Diacylglycerol O-acyltransferase 1 (DGAT1)

Linked pathways
Glycolysis via Dihydroxyacetone phosphate

Proteins
Glycerol-3-phosphate acyltransferase 1, mitochondrial (GPAM, Q9HCL2); Glycerol-3-phosphate dehydrogenase [NAD(+)], cytoplasmic (GPD1, P21695); 1-acyl-sn-glycerol-3-phosphate acyltransferase alpha (AGPAT1, Q99943); Diacylglycerol O-acyltransferase 1 (DGAT1, O75907); Phosphatidate phosphatase LPIN1 (LPIN1, Q14693)

Metabolites
Coenzyme A; DG(15:0/20:2(11Z,14Z)/0:0); Dihydroxyacetone phosphate; Eicosadienoyl-CoA; Glycerol 3-phosphate; Hydrogen Ion; LPA(15:0/0:0); NAD; NADH; Oleoyl-CoA; PA(15:0/20:2(11Z,14Z)); Pentadecanoyl-CoA; Phosphate; TG(15:0/20:2(11Z,14Z)/18:1(9Z)); Water

References
PMID 18238778, PMID 21873652, PMID 16214399, PMID 8944226, PMID 24549054, PMID 7772607, PMID 14702039, PMID 17974005